Peptide metabolism in Streptococcus mutans M230
Subsystem of AGORA2 Streptococcus mutans M230, a genome-scale metabolic model of Streptococcus mutans M230, version 2.01. It holds 18 reactions and 3 genes.

1. Hydrolysis of L-alanyl-L-aspartate (ALAASP1c), EC 3.4.11.23
   L-alanyl-L-aspartate + H2O ⇌ L-alanine + L-aspartate  (cytosol)
   Genes: (I6L88_RS01955 or SMU108_RS07300) or SMU108_RS04110

2. Hydrolysis of L-alanyl-L-glutamine (ALAGLN1c), EC 3.4.11.23
   L-alanyl-L-glutamine + H2O ⇌ L-alanine + L-glutamine  (cytosol)
   Genes: (I6L88_RS01955 or SMU108_RS07300) or SMU108_RS04110

3. Hydrolysis of L-alanyl-L-glutamate (ALAGLU1c), EC 3.4.11.23
   L-alanyl-L-glutamate + H2O ⇌ L-alanine + L-glutamate  (cytosol)
   Genes: (I6L88_RS01955 or SMU108_RS07300) or SMU108_RS04110

4. Hydrolysis of L-alanylglycine (ALAGLY1c), EC 3.4.11.23
   L-alanylglycine + H2O ⇌ L-alanine + Glycine  (cytosol)
   Genes: (I6L88_RS01955 or SMU108_RS07300) or SMU108_RS04110

5. Hydrolysis of L-alanyl-L-histidine (ALAHIS1c), EC 3.4.11.23
   L-alanyl-L-histidine + H2O ⇌ L-alanine + L-histidine  (cytosol)
   Genes: (I6L88_RS01955 or SMU108_RS07300) or SMU108_RS04110

6. Hydrolysis of L-alanyl-L-leucine (ALALEU1c), EC 3.4.11.23
   L-alanyl-L-leucine + H2O ⇌ L-alanine + L-leucine  (cytosol)
   Genes: (I6L88_RS01955 or SMU108_RS07300) or SMU108_RS04110

7. Hydrolysis of L-alanyl-L-threonine (ALATHR1c), EC 3.4.11.23
   L-alanyl-L-threonine + H2O ⇌ L-alanine + L-threonine  (cytosol)
   Genes: (I6L88_RS01955 or SMU108_RS07300) or SMU108_RS04110

8. Hydrolysis of L-methionyl-L-alanine (METALA1c), EC 3.4.11.23
   H2O + L-methionyl-L-alanine ⇌ L-alanine + L-methionine  (cytosol)
   Genes: (SMU108_RS07300 or I6L88_RS01955) or SMU108_RS04110

9. Hydrolysis of Glycyl-L-methionine (GLYMET1c), EC 3.4.11.23
   Glycyl-L-methionine + H2O ⇌ Glycine + L-methionine  (cytosol)
   Genes: (SMU108_RS07300 or I6L88_RS01955) or SMU108_RS04110

10. Hydrolysis of Glycyl-L-asparagine (GLYASN1c), EC 3.4.11.23
   Glycyl-L-asparagine + H2O ⇌ L-asparagine + Glycine  (cytosol)
   Genes: (I6L88_RS01955 or SMU108_RS07300) or SMU108_RS04110

11. Hydrolysis of Glycyl-L-aspartate (GLYASP1c), EC 3.4.11.23
   Glycyl-L-aspartate + H2O ⇌ L-aspartate + Glycine  (cytosol)
   Genes: (I6L88_RS01955 or SMU108_RS07300) or SMU108_RS04110

12. Hydrolysis of Glycyl-L-glutamine (GLYGLN1c), EC 3.4.11.23
   Glycyl-L-glutamine + H2O ⇌ L-glutamine + Glycine  (cytosol)
   Genes: (SMU108_RS07300 or I6L88_RS01955) or SMU108_RS04110

13. Hydrolysis of Glycyl-L-glutamate (GLYGLU1c), EC 3.4.11.23
   Glycyl-L-glutamate + H2O ⇌ L-glutamate + Glycine  (cytosol)
   Genes: (SMU108_RS07300 or I6L88_RS01955) or SMU108_RS04110

14. Hydrolysis of Glycylleucine (GLYLEUHYDROc), EC 3.4.11.2
   Glycylleucine + H2O ⇌ Glycine + L-leucine  (cytosol)
   Genes: (SMU108_RS07300 or I6L88_RS01955) or SMU108_RS04110

15. Hydrolysis of Glycylphenylalanine (GLYPHEHYc), EC 3.4.11.2
   Glycylphenylalanine + H2O ⇌ Glycine + L-phenylalanine  (cytosol)
   Genes: (SMU108_RS07300 or I6L88_RS01955) or SMU108_RS04110

16. Hydrolysis of Prolylglycine (GLYPROPRO1c), EC 3.4.13.18
   Glycylproline + H2O ⇌ Glycine + L-proline  (cytosol)
   Genes: (SMU108_RS07300 or I6L88_RS01955) or SMU108_RS04110

17. Hydrolysis of Glycyl-L-tyrosine (GLYTYR1c), EC 3.4.11.23
   Glycyl-L-tyrosine + H2O ⇌ Glycine + L-tyrosine  (cytosol)
   Genes: (I6L88_RS01955 or SMU108_RS07300) or SMU108_RS04110

18. Gly-Cys aminopeptidase (AMPTASEGC)
   Gly-Cys + H2O → L-cysteine + Glycine  (cytosol)
   Genes: (SMU108_RS07300 or I6L88_RS01955) or SMU108_RS04110

Genes: I6L88_RS01955, SMU108_RS07300, SMU108_RS04110